Methane metabolism in an organism or community that the file does not name
Subsystem of draftMeliloti (diCenzo-GC/Tn-Core), a genome-scale metabolic model of an organism or community that the file does not name. It holds 4 reactions and 8 genes.
The model file names no subsystems; reactions are grouped by the subsystem or pathway that their identifiers have in BiGG, VMH, KEGG or MetaCyc, so a group may be only a fragment of its pathway.

- NAD + S-(Hydroxymethyl)glutathione <-> H+ + NADH + S-Formylglutathione in the cytosol. S-(hydroxymethyl)glutathione dehydrogenase (EC 1.-.-.-, 1.1.1.284), encoded by smc01270 or sma2113 or smb20170. PROTEIN_ASSOCIATION:(smc01270 or sma2113 or smb20170)
- H2O + D-fructose-1,6-bisphosphate -> Phosphate + D-fructose-6-phosphate in the cytosol. D-Fructose-1,6-bisphosphate 1-phosphohydrolase (EC 3.1.3.11), encoded by smb20202. PROTEIN_ASSOCIATION:smb20202
- D-arabino-6-Phospho-hex-3-ulose <-> D-fructose-6-phosphate in the cytosol. D arabino hex 3 ulose 6 phosphate isomerase (EC 5.3.1.27), encoded by smc03163. PROTEIN_ASSOCIATION:smc03163
- D-fructose-1,6-bisphosphate <-> Glycerone-phosphate + Glyceraldehyde3-phosphate in the cytosol. D fructose 1 6 bisphosphate D glyceraldehyde 3 phosphate lyase glycerone phosphate forming (EC 4.1.2.13), encoded by (smb20199 or smb21192) or smc03983. PROTEIN_ASSOCIATION:((smb20199 or smb21192) or smc03983)

Genes: smc01270, sma2113, smb20170, smb20202, smb20199, smb21192, smc03983, smc03163